Vitamin B6 metabolism in Opitutus terrae PB90-1
Subsystem of KBase model GCF_000019965.1, a genome-scale metabolic model of Opitutus terrae PB90-1. It holds 8 reactions and 8 genes.
The model file names no subsystems; reactions are grouped by the subsystem or pathway that their identifiers have in BiGG, VMH, KEGG or MetaCyc, so a group may be only a fragment of its pathway.

1. pyridoxine 5'-phosphate synthase, EC 2.6.99.2
   1-deoxy-D-xylulose5-phosphate + 3-Amino-2-oxopropyl phosphate => 2 H2O + Phosphate + H+ + Pyridoxine phosphate  (cytosol)
   Genes: OTER_RS00915

2. Pyridoxine 5-phosphate:oxygen oxidoreductase (deaminating), EC 1.4.3.5
   O2 + Pyridoxine phosphate => Pyridoxal phosphate + H2O2  (cytosol)
   Genes: OTER_RS04280 and OTER_RS04460

3. D-erythrose 4-phosphate:NAD+ oxidoreductase, EC 1.2.1.72
   H2O + NAD + D-Erythrose4-phosphate => NADH + 2 H+ + 4-Phosphoerythronate  (cytosol)
   Genes: OTER_RS19330

4. Pyridoxamine-5'-phosphate:oxygen oxidoreductase (deaminating), EC 1.4.3.5
   H2O + O2 + Pyridoxamine phosphate => NH3 + Pyridoxal phosphate + H2O2  (cytosol)
   Genes: OTER_RS04280 and OTER_RS04460

5. NAD-dependent threonine 4-phosphate dehydrogenase, EC 1.1.1.262
   NAD + 4-(Phosphonooxy)-threonine <=> NADH + H+ + 2-Amino-3-oxo-4-phosphonooxybutyrate  (cytosol)
   Genes: OTER_RS22965 and OTER_RS10880

6. O-Phospho-4-hydroxy-L-threonine phospho-lyase (adding water), EC 4.2.3.1
   H2O + 4-(Phosphonooxy)-threonine => Phosphate + 4-Hydroxy-L-threonine  (cytosol)
   Genes: OTER_RS17770

7. O-Phospho-4-hydroxy-L-threonine:2-oxoglutarate aminotransferase, EC 2.6.1.52
   2-Oxoglutarate + 4-(Phosphonooxy)-threonine <=> L-Glutamate + 2-Oxo-3-hydroxy-4-phosphobutanoate  (cytosol)
   Genes: OTER_RS15195

8. Pyridoxal 5-phosphate synthase
   L-Glutamine + Glyceraldehyde3-phosphate + D-Ribulose5-phosphate => 3 H2O + Phosphate + Pyridoxal phosphate + L-Glutamate + H+  (cytosol)